One subsystem of Path2Models BMID000000142397, a genome-scale metabolic model of Listeria monocytogenes SLCC7179: 4 reactions and 1 gene.
The model assigns no subsystems; reactions are grouped by the KEGG pathway of their KEGG reaction, so a group may be only a fragment of its pathway. Arrows are two-way because the pipeline did not curate directions.

1. 15-cis-phytoene:acceptor oxidoreductase, EC 1.3.99.-, 1.3.99.28, 1.3.99.29, 1.3.99.30, 1.3.99.31
   15-cis-phytoene + an oxidized electron acceptor <=> all-trans-phytofluene + AH2  (intracellular)
   Genes: LMOSLCC7179_0981
   KEGG R09692

2. 15-cis-phytoene:acceptor oxidoreductase, EC 1.3.5.5, 1.3.99.-, 1.3.99.28, 1.3.99.29, 1.3.99.30, 1.3.99.31
   all-trans-zeta-carotene + AH2 <=> all-trans-phytofluene + an oxidized electron acceptor  (intracellular)
   Genes: LMOSLCC7179_0981
   KEGG R04787

3. Neurosporene, hydrogen-donor:oxygen oxidoreductase, EC 1.3.5.6, 1.3.99.26, 1.3.99.30, 1.3.99.31
   2 H2O + lycopene + an oxidized electron acceptor <=> AH2 + dioxygen + neurosporene  (intracellular)
   Genes: LMOSLCC7179_0981
   KEGG R04800

4. zeta-Carotene, hydrogen-donor:oxygen oxidoreductase, EC 1.3.5.6, 1.3.99.26, 1.3.99.28, 1.3.99.30, 1.3.99.31
   2 H2O + an oxidized electron acceptor + neurosporene <=> all-trans-zeta-carotene + AH2 + dioxygen  (intracellular)
   Genes: LMOSLCC7179_0981
   KEGG R04798

Subsystem: Carotenoid biosynthesis